JB_bin_12_pep (JianfengLiu1/Biohydrogen_GEMs_iMeta): Transport of unknown mechanism
Organism: an organism or community that the file does not name
5 reactions.
The model file names no subsystems; reactions are grouped by the subsystem or pathway that their identifiers have in BiGG, VMH, KEGG or MetaCyc, so a group may be only a fragment of its pathway.

reaction | equation | compartment | EC | gene rule | PMID
Release of biotin across the basolatral membrane | Biotin [cytosol] <-> Biotin [extracellular space] | several | - | - | -
IVALt | Isovalerate [cytosol] -> Isovalerate [extracellular space] | several | - | - | -
Succinate transport via diffusion | Succinate [extracellular space] <-> Succinate [cytosol] | several | - | - | -
Thiamine transprot (passive - red blood cell) | Thiamin [extracellular space] <-> Thiamin [cytosol] | several | - | - | -
TMAMt | Trimethylamine [extracellular space] <-> Trimethylamine [cytosol] | several | - | - | -